AGORA2 Sarcina nov ERR1022421: Fatty acid oxidation
Organism: Sarcina nov ERR1022421
8 reactions and 10 genes.

1. acetyl-CoA C-acyltransferase (butanoyl-CoA) (r), EC 2.3.1.16
   Acetyl-CoA + Butanoyl-CoA ⇌ 3-Oxohexanoyl-CoA + CoA  (cytosol)
   Genes: (ERR1022421.contigs.RAST.CDS.4214 or ERR1022421.contigs.RAST.CDS.3308 or ERR1022421.contigs.RAST.CDS.428) or (ERR1022421.contigs.RAST.CDS.4214 or ERR1022421.contigs.RAST.CDS.3308 or ERR1022421.contigs.RAST.CDS.428)

2. acetyl-CoA C-acyltransferase (hexanoyl-CoA) (r), EC 2.3.1.16
   Acetyl-CoA + Hexanoyl-CoA (n-C6:0CoA) ⇌ 3-Oxooctanoyl-CoA + CoA  (cytosol)
   Genes: ERR1022421.contigs.RAST.CDS.4214 or ERR1022421.contigs.RAST.CDS.428 or ERR1022421.contigs.RAST.CDS.3308

3. acetyl-CoA C-acyltransferase (octanoyl-CoA) (r), EC 2.3.1.16
   Acetyl-CoA + Octanoyl-CoA (n-C8:0CoA) ⇌ 3-Oxodecanoyl-CoA + CoA  (cytosol)
   Genes: ERR1022421.contigs.RAST.CDS.3308 or ERR1022421.contigs.RAST.CDS.428 or ERR1022421.contigs.RAST.CDS.4214

4. acetyl-CoA C-acyltransferase (decanoyl-CoA) (r), EC 2.3.1.16
   Acetyl-CoA + Decanoyl-CoA (n-C10:0CoA) ⇌ 3-Oxododecanoyl-CoA + CoA  (cytosol)
   Genes: ERR1022421.contigs.RAST.CDS.4214 or ERR1022421.contigs.RAST.CDS.428 or ERR1022421.contigs.RAST.CDS.3308

5. acetyl-CoA C-acyltransferase (dodecanoyl-CoA) (r), EC 2.3.1.16
   Acetyl-CoA + Dodecanoyl-CoA (n-C12:0CoA) ⇌ 3-Oxotetradecanoyl-CoA + CoA  (cytosol)
   Genes: ERR1022421.contigs.RAST.CDS.4214 or ERR1022421.contigs.RAST.CDS.3308 or ERR1022421.contigs.RAST.CDS.428

6. acetyl-CoA C-acyltransferase (tetradecanoyl-CoA) (r), EC 2.3.1.16
   Acetyl-CoA + Tetradecanoyl-CoA (n-C14:0CoA) ⇌ 3-oxopalmitoyl-CoA(4-) + CoA  (cytosol)
   Genes: ERR1022421.contigs.RAST.CDS.428 or ERR1022421.contigs.RAST.CDS.3308 or ERR1022421.contigs.RAST.CDS.4214

7. Acetyl Coenzyme A Acp Transacylase, EC 2.3.1.38
   acyl carrier protein + Acetyl-CoA ⇌ Acetyl-ACP + CoA  (cytosol)
   Genes: (ERR1022421.contigs.RAST.CDS.2559 or ERR1022421.contigs.RAST.CDS.5766) and (ERR1022421.contigs.RAST.CDS.1694 or ERR1022421.contigs.RAST.CDS.5771)

8. Malonyl Coenzyme A-Acp Transacylase, EC 2.3.1.85
   acyl carrier protein + Malonyl-CoA ⇌ CoA + Malonyl-[acyl-carrier protein]  (cytosol)
   Genes: ERR1022421.contigs.RAST.CDS.5769 or ERR1022421.contigs.RAST.CDS.6307 or ERR1022421.contigs.RAST.CDS.2561

Genes: ERR1022421.contigs.RAST.CDS.4214, ERR1022421.contigs.RAST.CDS.3308, ERR1022421.contigs.RAST.CDS.428, ERR1022421.contigs.RAST.CDS.2559, ERR1022421.contigs.RAST.CDS.5766, ERR1022421.contigs.RAST.CDS.1694, ERR1022421.contigs.RAST.CDS.5771, ERR1022421.contigs.RAST.CDS.5769, ERR1022421.contigs.RAST.CDS.6307, ERR1022421.contigs.RAST.CDS.2561